# Naphthalene degradation - Yersinia pestis Harbin 35 (biovar Medievalis)
KEGG pathway yph00626
Organism: Yersinia pestis Harbin 35 (biovar Medievalis) (Prokaryotes > Bacteria > Enterobacteria > Yersinia)
Projected from a reference pathway through KEGG orthologs, so not all of it need apply to this organism.
Class: Metabolism > Xenobiotics biodegradation and metabolism

## Reactions
- 1-Hydroxymethylnaphthalene => 1-Naphthaldehyde. 1-Hydroxymethylnaphthalene + NAD+ <=> 1-Naphthaldehyde + NADH + H+ (R06917, EC 1.1.1.1). Catalysed by S-(hydroxymethyl)glutathione dehydrogenase / alcohol dehydrogenase: YPC_2652; acetaldehyde dehydrogenase / alcohol dehydrogenase: adhE (YPC_1802).
- (2-Naphthyl)methanol => 2-Naphthaldehyde. (2-Naphthyl)methanol + NAD+ <=> 2-Naphthaldehyde + NADH + H+ (R06927, EC 1.1.1.1). Catalysed by S-(hydroxymethyl)glutathione dehydrogenase / alcohol dehydrogenase: YPC_2652; acetaldehyde dehydrogenase / alcohol dehydrogenase: adhE.
